Draft network from ecol: Anaplerotic Reactions
Organism: Ralstonia pseudosolanacearum GMI1000
6 reactions and 8 genes.
The model file names no subsystems; reactions are grouped by the subsystem or pathway that their identifiers have in BiGG, VMH, KEGG or MetaCyc, so a group may be only a fragment of its pathway.

reaction | equation | compartment | EC | gene rule | PMID
inorganic triphosphatase | Inorganic triphosphate + H2O → H+ + Diphosphate + Phosphate | cytoplasm | 3.6.1.1 | (RSc1204) or (RSc1537) | -
phosphoenolpyruvate carboxylase | CO2 + H2O + Phosphoenolpyruvate → Phosphate + Oxaloacetate + H+ | cytoplasm | 4.1.1.31 | RSc2358 | -
inorganic diphosphatase | H2O + Diphosphate → 2 Phosphate + H+ | cytoplasm | 3.6.1.1 | (RSc2349) or (RSc1537) or (RSc1204) | -
Isocitrate lyase | Isocitrate → Glyoxylate + Succinate | cytoplasm | 4.1.3.1 | RSc1358 | -
malate synthase | H2O + Acetyl-CoA + Glyoxylate → CoA + L-Malate + H+ | cytoplasm | 4.1.3.2 | (no_ortholog) or (RSc1363) | -
malic enzyme (NADP) | L-Malate + NADP+ → Pyruvate + NADPH + CO2 | cytoplasm | 1.1.1.40 | RSc2123 | -